One subsystem of agita_genomic (mishakula-group/Dechloromonas_agitata_GSM), a genome-scale metabolic model of an organism or community that the file does not name: 7 reactions and 9 genes.

1. ATP phosphohydrolase, EC 7.1.2.2, 3.6.3.14
   H2O-c0 + ATP-c0 -> Phosphate-c0 + H+-c0 + ADP-c0  (cytosol)
   Genes: (NZ_KI912532_1_1004629_1003229 and NZ_KI912532_1_1007083_1005554) or NZ_KI912532_1_1418424_1419413 or NZ_KI912532_1_297616_298392 or NZ_KI912532_1_2990090_2991106 or NZ_KI912532_1_694196_692751

2. alpha-amylase, EC 3.2.1.1
   Starch-c0 <-> Dextrin-c0  (cytosol)
   Genes: NZ_KI912532_1_1510545_1508647

3. alpha or beta glcosidase (acting on maltotridecaose), EC 3.2.1.1
   6 H2O-e0 + Maltotridecaose-e0 -> D-Glucose-e0 + 6 Maltose-e0  (extracellular)
   Genes: NZ_KI912532_1_1510545_1508647

4. TRANS-RXNAVI-26732.ce.brachyexp.CPD-3609_CPD-3609, EC 3.6.3.19
   H2O-c0 [cytosol] + ATP-c0 [cytosol] + Maltose-e0 [extracellular] -> Phosphate-c0 [cytosol] + H+-c0 [cytosol] + ADP-c0 [cytosol] + Maltose-c0 [cytosol]
   Genes: NZ_KI912532_1_1418403_1419461 or NZ_KI912532_1_3199113_3197323

5. alpha or beta glcosidase (acting on maltooctaose), EC 3.2.1.1
   3 H2O-e0 + Maltooctaose-e0 -> 4 Maltose-e0  (extracellular)
   Genes: NZ_KI912532_1_1510545_1508647

6. alpha or beta glcosidase (acting on maltohexose), EC 3.2.1.1
   2 H2O-e0 + Maltohexaose-e0 -> 3 Maltose-e0  (extracellular)
   Genes: NZ_KI912532_1_1510545_1508647

7. alpha or beta glcosidase (acting on maltoundecaose), EC 3.2.1.1
   5 H2O-e0 + Maltoundecaose-e0 -> D-Glucose-e0 + 5 Maltose-e0  (extracellular)
   Genes: NZ_KI912532_1_1510545_1508647

Subsystem: EXC-STARCH-N27